Degradation of aromatic compounds - Paraburkholderia phenoliruptrix
KEGG pathway bpx01220
Organism: Paraburkholderia phenoliruptrix (Prokaryotes > Bacteria > Betaproteobacteria > Paraburkholderia)
Derived from the reference map by orthology, which does not show that the pathway is active here.
Class: Pathway map

[Benzoate degradation, benzoate => catechol / methylbenzoate => methylcatechol (module M00551, complete in this genome)]
1) Benzoate => (1R,6S)-1,6-Dihydroxycyclohexa-2,4-diene-1-carboxylate. Benzoate + NADH + H+ + Oxygen <=> (1R,6S)-1,6-Dihydroxycyclohexa-2,4-diene-1-carboxylate + NAD+ (R05621, EC 1.14.12.10). Catalysed by benzoate/toluate 1,2-dioxygenase subunit alpha: BUPH_01848; benzoate/toluate 1,2-dioxygenase subunit beta: BUPH_01849; benzoate/toluate 1,2-dioxygenase reductase component: BUPH_01850.
2) (1R,6S)-1,6-Dihydroxycyclohexa-2,4-diene-1-carboxylate => Catechol. (1R,6S)-1,6-Dihydroxycyclohexa-2,4-diene-1-carboxylate + NAD+ <=> Catechol + NADH + CO2 + H+ (R00813, EC 1.3.1.25). Catalysed by dihydroxycyclohexadiene carboxylate dehydrogenase: BUPH_01851.
3) New starting compound: Toluate => cis-1,2-Dihydroxy-4-methylcyclohexa-3,5-diene-1-carboxylate. Toluate + Oxygen + NADH + H+ <=> cis-1,2-Dihydroxy-4-methylcyclohexa-3,5-diene-1-carboxylate + NAD+ (R05290, EC 1.14.12.-). Catalysed by benzoate/toluate 1,2-dioxygenase subunit alpha: BUPH_01848; benzoate/toluate 1,2-dioxygenase subunit beta: BUPH_01849; benzoate/toluate 1,2-dioxygenase reductase component: BUPH_01850.
4) cis-1,2-Dihydroxy-4-methylcyclohexa-3,5-diene-1-carboxylate => 4-Methylcatechol. cis-1,2-Dihydroxy-4-methylcyclohexa-3,5-diene-1-carboxylate + NAD+ <=> 4-Methylcatechol + CO2 + NADH + H+ (R05292, EC 1.3.1.67). Catalysed by dihydroxycyclohexadiene carboxylate dehydrogenase: BUPH_01851.
5) New starting compound: o-Toluate => 1,2-Dihydroxy-6-methylcyclohexa-3,5-dienecarboxylate. o-Toluate + Oxygen + NADH + H+ <=> 1,2-Dihydroxy-6-methylcyclohexa-3,5-dienecarboxylate + NAD+ (R05428, EC 1.14.12.-). Catalysed by benzoate/toluate 1,2-dioxygenase subunit alpha: BUPH_01848; benzoate/toluate 1,2-dioxygenase subunit beta: BUPH_01849; benzoate/toluate 1,2-dioxygenase reductase component: BUPH_01850.
6) 1,2-Dihydroxy-6-methylcyclohexa-3,5-dienecarboxylate => 2,3-Dihydroxytoluene. 1,2-Dihydroxy-6-methylcyclohexa-3,5-dienecarboxylate + NAD+ <=> 2,3-Dihydroxytoluene + NADH + CO2 + H+ (R05314, EC 1.3.1.68). Catalysed by dihydroxycyclohexadiene carboxylate dehydrogenase: BUPH_01851.
7) New starting compound: m-Methylbenzoate => 1,6-Dihydroxy-5-methylcyclohexa-2,4-dienecarboxylate. m-Methylbenzoate + NADH + Oxygen + H+ <=> 1,6-Dihydroxy-5-methylcyclohexa-2,4-dienecarboxylate + NAD+ (R05665, EC 1.14.12.-). Catalysed by benzoate/toluate 1,2-dioxygenase subunit alpha: BUPH_01848; benzoate/toluate 1,2-dioxygenase subunit beta: BUPH_01849; benzoate/toluate 1,2-dioxygenase reductase component: BUPH_01850.
8) 1,6-Dihydroxy-5-methylcyclohexa-2,4-dienecarboxylate => 2,3-Dihydroxytoluene. 1,6-Dihydroxy-5-methylcyclohexa-2,4-dienecarboxylate + NAD+ <=> 2,3-Dihydroxytoluene + CO2 + NADH + H+ (R05309, EC 1.3.1.-). Catalysed by dihydroxycyclohexadiene carboxylate dehydrogenase: BUPH_01851.

[Homoprotocatechuate degradation, homoprotocatechuate => 2-oxohept-3-enedioate (module M00533, complete in this genome)]
1) 3,4-Dihydroxyphenylacetate => 2-Hydroxy-5-carboxymethylmuconate semialdehyde. 3,4-Dihydroxyphenylacetate + Oxygen <=> 2-Hydroxy-5-carboxymethylmuconate semialdehyde (R03303, EC 1.13.11.15). Catalysed by 3,4-dihydroxyphenylacetate 2,3-dioxygenase: BUPH_05750.
2) 2-Hydroxy-5-carboxymethylmuconate semialdehyde => 5-Carboxymethyl-2-hydroxymuconate. 2-Hydroxy-5-carboxymethylmuconate semialdehyde + NAD+ + H2O <=> 5-Carboxymethyl-2-hydroxymuconate + NADH + H+ (R04418, EC 1.1.1.312, 1.2.1.60). Catalysed by 5-carboxymethyl-2-hydroxymuconic-semialdehyde dehydrogenase: BUPH_05749; 2-hydroxy-4-carboxymuconate semialdehyde hemiacetal dehydrogenase: BUPH_02686.
3) 5-Carboxymethyl-2-hydroxymuconate <=> 5-Carboxy-2-oxohept-3-enedioate (R04379, EC 5.3.3.10). Catalysed by 5-carboxymethyl-2-hydroxymuconate isomerase: BUPH_05751.
4) 5-Carboxy-2-oxohept-3-enedioate => 2-Hydroxyhepta-2,4-dienedioate. 5-Carboxy-2-oxohept-3-enedioate <=> 2-Hydroxyhepta-2,4-dienedioate + CO2 (R04380, EC 4.1.1.68). Catalysed by 5-oxopent-3-ene-1,2,5-tricarboxylate decarboxylase / 2-hydroxyhepta-2,4-diene-1,7-dioate isomerase: BUPH_05747, BUPH_05748.
5) 2-Hydroxyhepta-2,4-dienedioate => 2-Oxohept-3-enedioate. 2-Oxohept-3-enedioate <=> 2-Hydroxyhepta-2,4-dienedioate (R04134, EC 5.3.3.-). Catalysed by 5-oxopent-3-ene-1,2,5-tricarboxylate decarboxylase / 2-hydroxyhepta-2,4-diene-1,7-dioate isomerase: BUPH_05747, BUPH_05748.

[Catechol ortho-cleavage, catechol => 3-oxoadipate (module M00568, complete in this genome)]
1) Catechol => cis,cis-Muconate. Catechol + Oxygen <=> cis,cis-Muconate (R00817, EC 1.13.11.1). Catalysed by catechol 1,2-dioxygenase: BUPH_01847, BUPH_04515.
2) cis,cis-Muconate <=> (S)-5-Oxo-2,5-dihydrofuran-2-acetate (R06989, EC 5.5.1.1). Catalysed by muconate cycloisomerase: BUPH_01845.
3) (S)-5-Oxo-2,5-dihydrofuran-2-acetate <=> 2-Oxo-2,3-dihydrofuran-5-acetate (R06990, EC 5.3.3.4). Catalysed by muconolactone D-isomerase: BUPH_01844.
4) 2-Oxo-2,3-dihydrofuran-5-acetate => 3-Oxoadipate. 2-Oxo-2,3-dihydrofuran-5-acetate + H2O <=> 3-Oxoadipate (R02991, EC 3.1.1.24). Catalysed by 3-oxoadipate enol-lactonase: BUPH_00876, BUPH_04105, pcaD (BUPH_08559).

[Catechol meta-cleavage, catechol => acetyl-CoA / 4-methylcatechol => propanoyl-CoA (module M00569, partly present)]
1) Catechol => 2-Hydroxymuconate semialdehyde. Reaction R00816. No gene is listed for this step.
2) 2-Hydroxymuconate semialdehyde => 2-Hydroxymuconate. 2-Hydroxymuconate semialdehyde + NAD+ + H2O <=> 2-Hydroxymuconate + NADH + H+ (R02762, EC 1.2.1.85). Catalysed by aminomuconate-semialdehyde/2-hydroxymuconate-6-semialdehyde dehydrogenase: BUPH_00408.
3) 2-Hydroxymuconate <=> gamma-Oxalocrotonate (R03966, EC 5.3.2.6). Catalysed by 4-oxalocrotonate tautomerase: BUPH_00842, BUPH_05361.
4) gamma-Oxalocrotonate => 2-Hydroxy-2,4-pentadienoate. gamma-Oxalocrotonate <=> 2-Hydroxy-2,4-pentadienoate + CO2 (R02602, EC 4.1.1.77). Catalysed by 2-oxo-3-hexenedioate decarboxylase: BUPH_05359.
5) 2-Hydroxy-2,4-pentadienoate => 4-Hydroxy-2-oxopentanoate. 2-Hydroxy-2,4-pentadienoate + H2O <=> 4-Hydroxy-2-oxopentanoate (R02601, EC 4.2.1.80). Catalysed by 2-keto-4-pentenoate hydratase: BUPH_01370, BUPH_02038, BUPH_05360.
6) 4-Hydroxy-2-oxopentanoate => Pyruvate + Acetaldehyde. Acetaldehyde + Pyruvate <=> 4-Hydroxy-2-oxopentanoate (R00750, EC 4.1.3.39). Catalysed by 4-hydroxy 2-oxovalerate aldolase: BUPH_04925, BUPH_05357, BUPH_08191.
7) Acetaldehyde => Acetyl-CoA. Acetaldehyde + CoA + NAD+ <=> Acetyl-CoA + NADH + H+ (R00228, EC 1.2.1.10). Catalysed by acetaldehyde dehydrogenase: BUPH_00406, BUPH_05358, BUPH_08387.
8) New starting compound: 4-Methylcatechol => 2-Hydroxy-5-methyl-cis,cis-muconic semialdehyde. Reaction R05295. No gene is listed for this step.
9) 2-Hydroxy-5-methyl-cis,cis-muconic semialdehyde => 2-Hydroxy-5-methyl-cis,cis-muconate. 2-Hydroxy-5-methyl-cis,cis-muconic semialdehyde + NAD+ + H2O <=> 2-Hydroxy-5-methyl-cis,cis-muconate + NADH + H+ (R05353, EC 1.2.1.85). Catalysed by aminomuconate-semialdehyde/2-hydroxymuconate-6-semialdehyde dehydrogenase: BUPH_00408.
10) 2-Hydroxy-5-methyl-cis,cis-muconate <=> 2-Oxo-5-methyl-cis-muconate (R05389, EC 5.3.2.6). Catalysed by 4-oxalocrotonate tautomerase: BUPH_00842, BUPH_05361.
11) 2-Oxo-5-methyl-cis-muconate => 2-Hydroxy-cis-hex-2,4-dienoate. 2-Oxo-5-methyl-cis-muconate <=> 2-Hydroxy-cis-hex-2,4-dienoate + CO2 (R05374, EC 4.1.1.77). Catalysed by 2-oxo-3-hexenedioate decarboxylase: BUPH_05359.
12) 2-Hydroxy-cis-hex-2,4-dienoate => 4-Hydroxy-2-oxohexanoic acid. Reaction R05864. No gene is listed for this step.
13) 4-Hydroxy-2-oxohexanoic acid => Pyruvate + Propanal. Reaction R05298. No gene is listed for this step.
14) Propanal => Propanoyl-CoA. Reaction R09097. No gene is listed for this step.

[Trans-cinnamate degradation, trans-cinnamate => acetyl-CoA (module M00545, partly present)]
1) trans-Cinnamate => cis-3-(3-Carboxyethenyl)-3,5-cyclohexadiene-1,2-diol. trans-Cinnamate + Oxygen + NADH + H+ <=> cis-3-(3-Carboxyethenyl)-3,5-cyclohexadiene-1,2-diol + NAD+ (R06783, EC 1.14.12.19). Catalysed by 3-phenylpropionate/trans-cinnamate dioxygenase ferredoxin reductase component: BUPH_00619, BUPH_01289; 3-phenylpropionate/trans-cinnamate dioxygenase ferredoxin component: BUPH_01301.
2) cis-3-(3-Carboxyethenyl)-3,5-cyclohexadiene-1,2-diol => trans-2,3-Dihydroxycinnamate. Reaction R06785. No gene is listed for this step.
3) From the substrate of step 1: trans-Cinnamate => trans-3-Hydroxycinnamate. Reaction R06781. No gene is listed for this step.
4) trans-3-Hydroxycinnamate => trans-2,3-Dihydroxycinnamate. trans-3-Hydroxycinnamate + Oxygen + NADH + H+ <=> trans-2,3-Dihydroxycinnamate + H2O + NAD+ (R06787, EC 1.14.13.127). Catalysed by 3-(3-hydroxy-phenyl)propionate hydroxylase: BUPH_00265, BUPH_01175, BUPH_02477.
5) trans-2,3-Dihydroxycinnamate => 2-Hydroxy-6-ketononatrienedioate. Reaction R06788. No gene is listed for this step.
6) 2-Hydroxy-6-ketononatrienedioate => 2-Hydroxy-2,4-pentadienoate. Reaction R06789. No gene is listed for this step.
7) 2-Hydroxy-2,4-pentadienoate => 4-Hydroxy-2-oxopentanoate. Reaction R02601 (BUPH_01370, BUPH_02038, BUPH_05360), as in step 5 of module M00569.
8) 4-Hydroxy-2-oxopentanoate => Acetaldehyde. Reaction R00750 (BUPH_04925, BUPH_05357, BUPH_08191), as in step 6 of module M00569.
9) Acetaldehyde => Acetyl-CoA. Reaction R00228 (BUPH_00406, BUPH_05358, BUPH_08387), as in step 7 of module M00569.

[Toluene degradation, toluene => benzoate (module M00538, partly present)]
1) Toluene => Benzyl alcohol. Benzyl alcohol + 2 Oxidized ferredoxin + H2O <=> Toluene + Oxygen + 2 Reduced ferredoxin + 2 H+ (R02550, EC 1.14.13.-). Catalysed by toluene monooxygenase system protein A: tmoA (BUPH_08274); toluene monooxygenase system protein B: BUPH_08478; toluene monooxygenase system ferredoxin subunit: BUPH_05040; toluene monooxygenase system protein D: BUPH_05041; toluene monooxygenase system protein E: BUPH_05042.
2) Benzyl alcohol => Benzaldehyde. Reaction R01763. No gene is listed for this step.
3) Benzaldehyde => Benzoate. Benzaldehyde + NAD+ + H2O <=> Benzoate + NADH + H+ (R01419, EC 1.2.1.28). Catalysed by benzaldehyde dehydrogenase (NAD): BUPH_00936, BUPH_00946, BUPH_00964.

[Further reactions]
  p-Tolualdehyde => Toluate. p-Tolualdehyde + NADP+ + H2O <=> Toluate + NADPH + H+ (R05289, EC 1.2.1.28). Catalysed by benzaldehyde dehydrogenase (NAD): BUPH_00936, BUPH_00946, BUPH_00964.
  2-Methylbenzaldehyde => o-Toluate. 2-Methylbenzaldehyde + NADP+ + H2O <=> o-Toluate + NADPH + H+ (R05663, EC 1.2.1.28). Catalysed by benzaldehyde dehydrogenase (NAD): BUPH_00936, BUPH_00946, BUPH_00964.
  3-Methylbenzaldehyde => m-Methylbenzoate. 3-Methylbenzaldehyde + NADP+ + H2O <=> m-Methylbenzoate + NADPH + H+ (R05664, EC 1.2.1.28). Catalysed by benzaldehyde dehydrogenase (NAD): BUPH_00936, BUPH_00946, BUPH_00964.
  Naphthalene => cis-1,2-Dihydronaphthalene-1,2-diol. Naphthalene + Oxygen + NADH + H+ <=> cis-1,2-Dihydronaphthalene-1,2-diol + NAD+ (R02968, EC 1.14.12.12). Catalysed by naphthalene 1,2-dioxygenase ferredoxin component: BUPH_04468; naphthalene 1,2-dioxygenase ferredoxin reductase component: BUPH_04465.
  Phthalate => cis-4,5-Dihydroxycyclohexa-1(6),2-diene-1,2-dicarboxylate. Phthalate + Oxygen + NADH + H+ <=> cis-4,5-Dihydroxycyclohexa-1(6),2-diene-1,2-dicarboxylate + NAD+ (R03630, EC 1.14.12.7). Catalysed by phthalate 4,5-dioxygenase: BUPH_00622, BUPH_02685.
  4-Methylcatechol => 3-Methyl-cis,cis-hexadienedioate. 4-Methylcatechol + Oxygen <=> 3-Methyl-cis,cis-hexadienedioate (R05299, EC 1.13.11.1). Catalysed by catechol 1,2-dioxygenase: BUPH_01847, BUPH_04515.
  3-Methyl-cis,cis-hexadienedioate <=> 3-Methylmuconolactone (R09229, EC 5.5.1.1). Catalysed by muconate cycloisomerase: BUPH_01845.
  Toluate => cis-1,2-Dihydroxy-4-methylcyclohexa-3,5-diene-1-carboxylate. Toluate + Oxygen + NADPH + H+ <=> cis-1,2-Dihydroxy-4-methylcyclohexa-3,5-diene-1-carboxylate + NADP+ (R05291, EC 1.14.12.-). Catalysed by benzoate/toluate 1,2-dioxygenase subunit alpha: BUPH_01848; benzoate/toluate 1,2-dioxygenase subunit beta: BUPH_01849; benzoate/toluate 1,2-dioxygenase reductase component: BUPH_01850.
  cis-1,2-Dihydroxy-4-methylcyclohexa-3,5-diene-1-carboxylate => 4-Methylcatechol. cis-1,2-Dihydroxy-4-methylcyclohexa-3,5-diene-1-carboxylate + NADP+ <=> 4-Methylcatechol + CO2 + NADPH + H+ (R05293, EC 1.3.1.67). Catalysed by dihydroxycyclohexadiene carboxylate dehydrogenase: BUPH_01851.
  3,4-Dihydroxybenzoate => 3-Carboxy-cis,cis-muconate. 3,4-Dihydroxybenzoate + Oxygen <=> 3-Carboxy-cis,cis-muconate (R01631, EC 1.13.11.3). Catalysed by protocatechuate 3,4-dioxygenase, alpha subunit: BUPH_01606; protocatechuate 3,4-dioxygenase, beta subunit: BUPH_01607.
  3-Carboxy-cis,cis-muconate => 2-Carboxy-2,5-dihydro-5-oxofuran-2-acetate. 2-Carboxy-2,5-dihydro-5-oxofuran-2-acetate <=> 3-Carboxy-cis,cis-muconate (R03307, EC 5.5.1.2). Catalysed by 3-carboxy-cis,cis-muconate cycloisomerase: BUPH_00877.
  2-Carboxy-2,5-dihydro-5-oxofuran-2-acetate => 2-Oxo-2,3-dihydrofuran-5-acetate. 2-Carboxy-2,5-dihydro-5-oxofuran-2-acetate <=> 2-Oxo-2,3-dihydrofuran-5-acetate + CO2 (R03470, EC 4.1.1.44). Catalysed by 4-carboxymuconolactone decarboxylase: BUPH_00330, BUPH_00875, BUPH_00966, BUPH_04923.
  4-Hydroxybenzoate => 3,4-Dihydroxybenzoate. 4-Hydroxybenzoate + Oxygen + NADPH + H+ <=> 3,4-Dihydroxybenzoate + NADP+ + H2O (R01298, EC 1.14.13.2). Catalysed by p-hydroxybenzoate 3-monooxygenase: BUPH_02062.
  Benzoate => (1R,6S)-1,6-Dihydroxycyclohexa-2,4-diene-1-carboxylate. Benzoate + NADPH + H+ + Oxygen <=> (1R,6S)-1,6-Dihydroxycyclohexa-2,4-diene-1-carboxylate + NADP+ (R05622, EC 1.14.12.10). Catalysed by benzoate/toluate 1,2-dioxygenase subunit alpha: BUPH_01848; benzoate/toluate 1,2-dioxygenase subunit beta: BUPH_01849; benzoate/toluate 1,2-dioxygenase reductase component: BUPH_01850.
  Toluene => 3-Cresol. Toluene + Oxygen + NADPH + H+ <=> 3-Cresol + NADP+ + H2O (R03562, EC 1.14.13.-). Catalysed by toluene monooxygenase system protein A: tmoA; toluene monooxygenase system protein B: BUPH_08478; toluene monooxygenase system ferredoxin subunit: BUPH_05040; toluene monooxygenase system protein D: BUPH_05041; toluene monooxygenase system protein E: BUPH_05042.
  3-Hydroxybenzaldehyde => 3-Hydroxybenzoate. 3-Hydroxybenzaldehyde + NAD+ + H2O <=> 3-Hydroxybenzoate + NADH + H+ (R07667, EC 1.2.1.28). Catalysed by benzaldehyde dehydrogenase (NAD): BUPH_00936, BUPH_00946, BUPH_00964.
  Toluene => 4-Cresol. Toluene + NADH + H+ + Oxygen <=> 4-Cresol + NAD+ + H2O (R05666, EC 1.14.13.236). Catalysed by toluene monooxygenase system protein A: tmoA; toluene monooxygenase system protein B: BUPH_08478; toluene monooxygenase system ferredoxin subunit: BUPH_05040; toluene monooxygenase system protein D: BUPH_05041; toluene monooxygenase system protein E: BUPH_05042.
  2-Hydroxy-5-carboxymethylmuconate semialdehyde => 5-Carboxymethyl-2-hydroxymuconate. 2-Hydroxy-5-carboxymethylmuconate semialdehyde + NADP+ + H2O <=> 5-Carboxymethyl-2-hydroxymuconate + NADPH + H+ (R04419, EC 1.1.1.312). Catalysed by 2-hydroxy-4-carboxymuconate semialdehyde hemiacetal dehydrogenase: BUPH_02686.
  Phenol => 4-Hydroxybenzoate. 4-Hydroxybenzoate <=> Phenol + CO2 (R01238, EC 4.1.1.61). Catalysed by flavin prenyltransferase: BUPH_06256.
  epsilon-Caprolactone => 6-Hydroxyhexanoic acid. epsilon-Caprolactone + H2O <=> 6-Hydroxyhexanoic acid (R03751, EC 3.1.1.17, 3.1.1.83). Catalysed by gluconolactonase: BUPH_00923, BUPH_01006, BUPH_04451; epsilon-lactone hydrolase: BUPH_08107.
  2-Chloromaleylacetate => 2-Maleylacetate. 2-Chloromaleylacetate + NADH <=> 2-Maleylacetate + NAD+ + Cl- (R05355, EC 1.3.1.32). Catalysed by maleylacetate reductase: BUPH_02468, BUPH_06040.
  (4R,7R)-4-Isopropenyl-7-methyl-2-oxo-oxepanone => (3R)-6-Hydroxy-3-isopropenyl-heptanoate. (4R,7R)-4-Isopropenyl-7-methyl-2-oxo-oxepanone + H2O <=> (3R)-6-Hydroxy-3-isopropenyl-heptanoate (R06390, EC 3.1.1.83). Catalysed by epsilon-lactone hydrolase: BUPH_08107.
  3-(3-Hydroxyphenyl)propanoic acid => 3-(2,3-Dihydroxyphenyl)propanoate. 3-(3-Hydroxyphenyl)propanoic acid + Oxygen + NADH + H+ <=> 3-(2,3-Dihydroxyphenyl)propanoate + H2O + NAD+ (R06786, EC 1.14.13.127). Catalysed by 3-(3-hydroxy-phenyl)propionate hydroxylase: BUPH_00265, BUPH_01175, BUPH_02477.
  Phenylpropanoate => cis-3-(Carboxy-ethyl)-3,5-cyclo-hexadiene-1,2-diol. Phenylpropanoate + Oxygen + NADH + H+ <=> cis-3-(Carboxy-ethyl)-3,5-cyclo-hexadiene-1,2-diol + NAD+ (R06782, EC 1.14.12.19). Catalysed by 3-phenylpropionate/trans-cinnamate dioxygenase ferredoxin reductase component: BUPH_00619, BUPH_01289; 3-phenylpropionate/trans-cinnamate dioxygenase ferredoxin component: BUPH_01301.
  1-Methylnaphthalene => cis-1,2-Dihydroxy-1,2-dihydro-8-methylnaphthalene. 1-Methylnaphthalene + Oxygen + NADH + H+ <=> cis-1,2-Dihydroxy-1,2-dihydro-8-methylnaphthalene + NAD+ (R06909, EC 1.14.12.12). Catalysed by naphthalene 1,2-dioxygenase ferredoxin component: BUPH_04468; naphthalene 1,2-dioxygenase ferredoxin reductase component: BUPH_04465.
  1-Hydroxymethylnaphthalene => 1-Naphthaldehyde. 1-Hydroxymethylnaphthalene + NAD+ <=> 1-Naphthaldehyde + NADH + H+ (R06917, EC 1.1.1.1). Catalysed by S-(hydroxymethyl)glutathione dehydrogenase / alcohol dehydrogenase: BUPH_03428; alcohol dehydrogenase, propanol-preferring: BUPH_00640, BUPH_01567.
  (2-Naphthyl)methanol => 2-Naphthaldehyde. (2-Naphthyl)methanol + NAD+ <=> 2-Naphthaldehyde + NADH + H+ (R06927, EC 1.1.1.1). Catalysed by S-(hydroxymethyl)glutathione dehydrogenase / alcohol dehydrogenase: BUPH_03428; alcohol dehydrogenase, propanol-preferring: BUPH_00640, BUPH_01567.
  Nitrobenzene => Catechol. Nitrobenzene + Oxygen + NADH + H+ <=> Catechol + Nitrite + NAD+ (R07706, EC 1.14.12.23). Catalysed by naphthalene 1,2-dioxygenase ferredoxin component: BUPH_04468; naphthalene 1,2-dioxygenase ferredoxin reductase component: BUPH_04465.
  2-Bromomaleylacetate => 2-Maleylacetate. 2-Bromomaleylacetate + NADH + H+ <=> 2-Maleylacetate + NAD+ + Bromide (R07781, EC 1.3.1.32). Catalysed by maleylacetate reductase: BUPH_02468, BUPH_06040.
  2-Fluorobenzoate => 6-Fluorocyclohexadiene-cis,cis-1,2-diol-1-carboxylate. 2-Fluorobenzoate + NADH + H+ + Oxygen <=> 6-Fluorocyclohexadiene-cis,cis-1,2-diol-1-carboxylate + NAD+ (R08101, EC 1.14.12.10). Catalysed by benzoate/toluate 1,2-dioxygenase subunit alpha: BUPH_01848; benzoate/toluate 1,2-dioxygenase subunit beta: BUPH_01849; benzoate/toluate 1,2-dioxygenase reductase component: BUPH_01850.
  3-Fluorobenzoate => 5-Fluorocyclohexadiene-cis,cis-1,2-diol-1-carboxylate. 3-Fluorobenzoate + NADH + H+ + Oxygen <=> 5-Fluorocyclohexadiene-cis,cis-1,2-diol-1-carboxylate + NAD+ (R08109, EC 1.14.12.10). Catalysed by benzoate/toluate 1,2-dioxygenase subunit alpha: BUPH_01848; benzoate/toluate 1,2-dioxygenase subunit beta: BUPH_01849; benzoate/toluate 1,2-dioxygenase reductase component: BUPH_01850.
  5-Fluorocyclohexadiene-cis,cis-1,2-diol-1-carboxylate => 4-Fluorocatechol. 5-Fluorocyclohexadiene-cis,cis-1,2-diol-1-carboxylate + NAD+ <=> 4-Fluorocatechol + NADH + CO2 + H+ (R08112, EC 1.3.1.25). Catalysed by dihydroxycyclohexadiene carboxylate dehydrogenase: BUPH_01851.
  4-Fluorobenzoate => 4-Fluorocyclohexadiene-cis,cis-1,2-diol-1-carboxylate. 4-Fluorobenzoate + NADH + H+ + Oxygen <=> 4-Fluorocyclohexadiene-cis,cis-1,2-diol-1-carboxylate + NAD+ (R08110, EC 1.14.12.10). Catalysed by benzoate/toluate 1,2-dioxygenase subunit alpha: BUPH_01848; benzoate/toluate 1,2-dioxygenase subunit beta: BUPH_01849; benzoate/toluate 1,2-dioxygenase reductase component: BUPH_01850.
  4-Fluorocyclohexadiene-cis,cis-1,2-diol-1-carboxylate => 4-Fluorocatechol. 4-Fluorocyclohexadiene-cis,cis-1,2-diol-1-carboxylate + NAD+ <=> 4-Fluorocatechol + NADH + CO2 + H+ (R08113, EC 1.3.1.25). Catalysed by dihydroxycyclohexadiene carboxylate dehydrogenase: BUPH_01851.
  2,4-Dinitrotoluene => 4-Methyl-5-nitrocatechol. 2,4-Dinitrotoluene + NADH + Oxygen + H+ <=> 4-Methyl-5-nitrocatechol + NAD+ + Nitrite (R09233, EC 1.14.12.24). Catalysed by naphthalene 1,2-dioxygenase ferredoxin component: BUPH_04468; naphthalene 1,2-dioxygenase ferredoxin reductase component: BUPH_04465.

[Modules complete in this genome]
  Homoprotocatechuate degradation, homoprotocatechuate => 2-oxohept-3-enedioate (M00533)
  Benzoate degradation, benzoate => catechol / methylbenzoate => methylcatechol (M00551)
  Catechol ortho-cleavage, catechol => 3-oxoadipate (M00568)
